Aminoacyl-tRNA biosynthesis in Alcanivorax dieselolei (strain DSM 16502 / CGMCC 1.3690 / B-5)
Subsystem of Path2Models BMID000000142444, a genome-scale metabolic model of Alcanivorax dieselolei (strain DSM 16502 / CGMCC 1.3690 / B-5). It holds 23 reactions and 28 genes.
The model assigns no subsystems; reactions are grouped by the KEGG pathway of their KEGG reaction, so a group may be only a fragment of its pathway. Arrows are two-way because the pipeline did not curate directions.

1. 10-Formyltetrahydrofolate:L-methionyl-tRNA N-formyltransferase, EC 2.1.2.9
   (6S)-5,6,7,8-tetrahydrofolate + N-formylmethionyl-tRNA(fMet) ⇌ 10-formyltetrahydrofolate(2-) + Met-tRNA(Met)  (intracellular)
   Genes: B5T_00116
   KEGG R03940

2. L-Methionine:tRNAMet ligase (AMP-forming), EC 6.1.1.10
   H(+) + diphosphate(3-) + AMP + Met-tRNA(Met) ⇌ ATP + L-methionine zwitterion + tRNA(Met)  (intracellular)
   Genes: B5T_02958
   KEGG R03659

3. L-Cysteine:tRNA(Cys) ligase (AMP-forming), EC 6.1.1.16
   H(+) + ATP + L-cysteine zwitterion + tRNA(Cys) ⇌ diphosphate(3-) + AMP + L-cysteinyl-tRNA(Cys)  (intracellular)
   Genes: B5T_00896
   KEGG R03650

4. L-glutamate:tRNA(Glu) ligase (AMP-forming), EC 6.1.1.17, 6.1.1.24
   ATP + L-glutamate + tRNA(Glu) ⇌ diphosphate(3-) + AMP + L-glutamyl-tRNA(Glu)  (intracellular)
   Genes: B5T_02454
   KEGG R05578

5. Glu-tRNA(Gln):L-glutamine amido-ligase(ADP-forming), EC 6.3.5.7
   H2O + ATP + L-glutamine zwitterion + L-glutamyl-tRNA(Glu) ⇌ 2 H(+) + ADP + L-glutamate + Gln-tRNA(Gln) + phosphate  (intracellular)
   Genes: B5T_03596 or B5T_03597 or B5T_03598 or B5T_03672
   KEGG R03905

6. L-Glutamine:tRNA(Gln) ligase (AMP-forming), EC 6.1.1.18
   H(+) + diphosphate(3-) + AMP + Gln-tRNA(Gln) ⇌ ATP + L-glutamine zwitterion + tRNA(Gln)  (intracellular)
   Genes: B5T_02388
   KEGG R03652

7. Asp-tRNA(Asn):L-glutamine amido-ligase (ADP-forming), EC 6.3.5.6
   H2O + ATP + L-glutamine zwitterion + L-aspartyl-tRNA(Asn) ⇌ 2 H(+) + ADP + L-glutamate + Asn-tRNA(Asn) + phosphate  (intracellular)
   Genes: B5T_03596 or B5T_03597 or B5T_03598 or B5T_03672
   KEGG R04212

8. L-Isoleucine:tRNA(Ile) ligase (AMP-forming), EC 6.1.1.5
   H(+) + diphosphate(3-) + AMP + L-isoleucyl-tRNA(Ile) ⇌ L-isoleucine zwitterion + ATP + tRNA(Ile)  (intracellular)
   Genes: B5T_03722
   KEGG R03656

9. L-Histidine:tRNA(His) ligase (AMP-forming), EC 6.1.1.21
   H(+) + diphosphate(3-) + AMP + L-histidyl-tRNA(His) ⇌ L-histidine zwitterion + ATP + tRNA(His)  (intracellular)
   Genes: B5T_01195
   KEGG R03655

10. L-Phenylalanine:tRNA(Ala) ligase (AMP-forming), EC 6.1.1.20
   H(+) + diphosphate(3-) + AMP + L-phenylalanyl-tRNA(Phe) ⇌ ATP + tRNA(Phe) + L-phenylalanine  (intracellular)
   Genes: B5T_03199 or B5T_03200
   KEGG R03660

11. L-Arginine:tRNA(Arg) ligase (AMP-forming), EC 6.1.1.19
   2 H(+) + diphosphate(3-) + AMP + Arg-tRNA(Arg) ⇌ ATP + L-argininium(1+) + tRNA(Arg)  (intracellular)
   Genes: B5T_03991
   KEGG R03646

12. glycine:tRNA(Gly) ligase (AMP-forming), EC 6.1.1.14
   H(+) + diphosphate(3-) + AMP + glycyl-tRNA(Gly) ⇌ glycine + ATP + tRNA(Gly)  (intracellular)
   Genes: B5T_00014 or B5T_00015
   KEGG R03654

13. L-Aspartate:tRNA(Asp) ligase (AMP-forming), EC 6.1.1.12, 6.1.1.23
   ATP + L-aspartate(1-) + tRNA(Asp) ⇌ diphosphate(3-) + AMP + L-aspartyl-tRNA(Asn)  (intracellular)
   Genes: B5T_03235
   KEGG R05577

14. L-Serine:tRNA(Ser) ligase (AMP-forming), EC 6.1.1.11
   H(+) + diphosphate(3-) + AMP + L-seryl-tRNA(Ser) ⇌ ATP + L-serine + tRNA(Ser)  (intracellular)
   Genes: B5T_01997
   KEGG R03662

15. L-serine:tRNASec ligase (AMP-forming), EC 6.1.1.11
   H(+) + ATP + L-serine + tRNA(Sec) ⇌ diphosphate(3-) + AMP + L-seryl-tRNA(Sec)  (intracellular)
   Genes: B5T_01997
   KEGG R08218

16. L-Valine:tRNAVal ligase (AMP-forming), EC 6.1.1.9
   H(+) + diphosphate(3-) + AMP + L-valyl-tRNA(Val) ⇌ L-valine zwitterion + ATP + tRNA(Val)  (intracellular)
   Genes: B5T_03685
   KEGG R03665

17. L-Alanine:tRNA(Ala) ligase (AMP-forming), EC 6.1.1.7
   H(+) + diphosphate(3-) + AMP + Ala-tRNA(Ala) ⇌ ATP + L-alanine zwitterion + tRNA(Ala)  (intracellular)
   Genes: B5T_03097
   KEGG R03038

18. L-Lysine:tRNALys ligase (AMP-forming), EC 6.1.1.6
   H(+) + ATP + L-lysinium(1+) + MNXM95609 ⇌ diphosphate(3-) + AMP + L-lysyl-tRNA(Lys)  (intracellular)
   Genes: B5T_00689 or B5T_01521
   KEGG R03658

19. L-Leucine:tRNA(Leu) ligase (AMP-forming), EC 6.1.1.4
   H(+) + diphosphate(3-) + AMP + Leu-tRNA(Leu) ⇌ L-leucine zwitterion + ATP + tRNA(Leu)  (intracellular)
   Genes: B5T_01088
   KEGG R03657

20. L-Threonine:tRNA(Thr) ligase (AMP-forming), EC 6.1.1.3
   H(+) + diphosphate(3-) + AMP + L-threonyl-tRNA(Thr) ⇌ L-threonine zwitterion + ATP + tRNA(Thr)  (intracellular)
   Genes: B5T_00898
   KEGG R03663

21. L-Tryptophan -tRNA(Trp) ligase (AMP-forming), EC 6.1.1.2
   H(+) + diphosphate(3-) + AMP + L-tryptophyl-tRNA(Trp) ⇌ ATP + tRNA(Trp) + L-tryptophan zwitterion  (intracellular)
   Genes: B5T_02321 or B5T_04090
   KEGG R03664

22. L-Tyrosine:tRNA(Tyr) ligase (AMP-forming), EC 6.1.1.1
   H(+) + diphosphate(3-) + AMP + L-tyrosyl-tRNA(Tyr) ⇌ ATP + L-tyrosine zwitterion + tRNA(Tyr)  (intracellular)
   Genes: B5T_03817
   KEGG R02918

23. L-proline:tRNA(Pro) ligase (AMP-forming), EC 6.1.1.15
   H(+) + diphosphate(3-) + AMP + L-prolyl-tRNA(Pro) ⇌ L-proline + ATP + tRNA(Pro)  (intracellular)
   Genes: B5T_03243
   KEGG R03661

Genes: B5T_00116, B5T_02454, B5T_03722, B5T_01195, B5T_03199, B5T_03200, B5T_03991, B5T_02388, B5T_00896, B5T_00014, B5T_00015, B5T_03235, B5T_01997, B5T_02958, B5T_03685, B5T_03097, B5T_00689, B5T_01521, B5T_01088, B5T_00898, B5T_02321, B5T_04090, B5T_03817, B5T_03243, B5T_03596, B5T_03597, B5T_03598, B5T_03672